Sphingolipid metabolism in Homo sapiens
Subsystem of HCC_2998_Zielinski_2017_core (PhysiCelldFBA/dfba_sbml_models), a genome-scale metabolic model of Homo sapiens. It holds 5 reactions and 5 genes.
The model file names no subsystems; reactions are grouped by the subsystem or pathway that their identifiers have in BiGG, VMH, KEGG or MetaCyc, so a group may be only a fragment of its pathway.

1. serine C-palmitoyltransferase (SERPT), EC 2.3.1.50
   H+ + Palmitoyl-CoA (n-C16:0CoA) + L-Serine → 3-Dehydrosphinganine + CO2 + Coenzyme A  (cytosol)
   Genes: SPTLC1 and SPTLC2

2. 3-Dehydrosphinganine reductase (3DSPHR), EC 1.1.1.102
   3-Dehydrosphinganine + H+ + Nicotinamide adenine dinucleotide - reduced → Nicotinamide adenine dinucleotide + Sphinganine  (cytosol)
   Genes: KDSR

3. dihydrosphingosine N-acyltransferase (DSAT)
   R total Coenzyme A + Sphinganine → Coenzyme A + dihydroceramide (homo sapiens) + H+  (cytosol)

4. dihydroceramide desaturase (DHCRD1)
   dihydroceramide (homo sapiens) + Nicotinamide adenine dinucleotide → ceramide (homo sapiens) + H+ + Nicotinamide adenine dinucleotide - reduced  (cytosol)
   Genes: DEGS1 or DEGS1

5. Sphingomyelin synthase (homo sapiens) (SMS)
   ceramide (homo sapiens) + Phosphatidylcholine (homo sapiens) → diacylglycerol (homo sapiens) + sphingomyelin (homo sapiens)  (cytosol)
   Genes: SGMS1

Genes: KDSR, DEGS1, SPTLC1, SPTLC2, SGMS1